AGORA2 Streptococcus agalactiae MRI Z1 023: Exchange/demand reaction
Organism: Streptococcus agalactiae MRI Z1 023
482 reactions and 121 genes.

- ATP + H2O → ADP + H+ + phosphate in the cytosol. Demand for ATP, Cytosolic, no gene assigned. MetaNetX MNXR892.
- → DNA replication in the cytosol. DNA replication, encoded by (gyrA or SAG0141_RS113395) and SAG0141_RS112410 and unknown gene and SAG0141_RS114980 and (topA or SAG0141_RS113610) and SAG0141_RS111680 and (WP_000134062.1 or SAG0141_RS111930 or QOR44_RS03030) and (WP_000734878.1 or QOR44_RS06270 or SAG0141_RS119155) and SAG0141_RS112710 and (dnaA or SAG0141_RS120880) and SAG0141_RS113005 and SAG0141_RS119790 and SAG0141_RS118530 and unknown gene and SAG0141_RS114975 and (SAG0141_RS118435 or QOR44_RS07790) and SAG0141_RS115850 and SAG0141_RS114595 and SAG0141_RS113300 and SAG0141_RS112905 and (SAG0141_RS118315 or SAG0141_RS111995) and (SAG0141_RS118440 or scpB) and SAG0141_RS120885.
- → Protein biosynthesis in the cytosol. Protein biosynthesis, encoded by SAG0141_RS117090 and SAG0141_RS117000 and SAG0141_RS117075 and SAG0141_RS116200 and SAG0141_RS117115 and SAG0141_RS113100 and unknown gene and SAG0141_RS118600 and SAG0141_RS120015 and SAG0141_RS120590 and SAG0141_RS120825 and SAG0141_RS112345 and SAG0141_RS117565 and SAG0141_RS120675 and SAG0141_RS117385 and (SAG0141_RS119785 or WP_017647117.1) and SAG0141_RS111785 and SAG0141_RS116125 and SAG0141_RS116995 and SAG0141_RS120975 and SAG0141_RS117035 and SAG0141_RS120285 and SAG0141_RS117080 and SAG0141_RS117070 and SAG0141_RS115660 and SAG0141_RS119460 and SAG0141_RS117025 and SAG0141_RS111830 and unknown gene and SAG0141_RS120935 and SAG0141_RS117005 and SAG0141_RS111860 and unknown gene and SAG0141_RS119390 and SAG0141_RS115650 and SAG0141_RS116370 and SAG0141_RS119385 and (SAG0141_RS120595 or SAG0141_RS120235) and SAG0141_RS117045 and SAG0141_RS119450 and SAG0141_RS112530 and SAG0141_RS115855 and SAG0141_RS117130 and SAG0141_RS113110 and SAG0141_RS120005 and SAG0141_RS111385 and SAG0141_RS112815 and SAG0141_RS121010 and SAG0141_RS120580 and SAG0141_RS117050 and SAG0141_RS117030 and SAG0141_RS119145 and SAG0141_RS120585 and SAG0141_RS117085 and SAG0141_RS117265 and SAG0141_RS117270 and SAG0141_RS120560 and SAG0141_RS117010 and SAG0141_RS114045 and SAG0141_RS115655 and SAG0141_RS117120 and SAG0141_RS117020 and SAG0141_RS119510 and (SAG0141_RS117065 or SAG0141_RS117190) and SAG0141_RS117015 and SAG0141_RS115845 and SAG0141_RS117055 and SAG0141_RS114335 and SAG0141_RS121005 and SAG0141_RS118755 and SAG0141_RS117095 and SAG0141_RS111585 and SAG0141_RS117040 and SAG0141_RS113345 and SAG0141_RS116365 and SAG0141_RS120690 and SAG0141_RS117060.
- → RNA transcription in the cytosol. RNA transcription, encoded by (SAG0141_RS114085 or WP_000754611.1) and SAG0141_RS117125 and SAG0141_RS114030 and SAG0141_RS114035 and (SAG0141_RS119160 or rpoD) and SAG0141_RS114230 and unknown genes and SAG0141_RS112390 and SAG0141_RS112405 and SAG0141_RS119535 and SAG0141_RS119600 and SAG0141_RS112385.
Boundary reactions, cytosol, leaves the system: 5-deoxyribose; 5-Methylthio-D-ribose; Hydroquinone; Sodium; Biotin; 5-Deoxyadenosine; teichuronic acid (GlcA + GalNac, 45 repeating unit).
Boundary reactions, cytosol, both ways: 4,5-dihydroxy-2,3-pentanedione; Produced biomass; Peptidoglycan polymer (n-1 subunits); Sulfur.
Boundary reactions, extracellular space, both ways: 1-hydroxy S-ibuprofen; 1-hydroxy S-ibuprofen-glucuronide; 1-OH-midazolam-glucuronide; 1-OH-midazolam; meso-2,6-Diaminoheptanedioate; 2-hydroxy-atorvastatin-acid / ortho-hydroxy-atorvastatin acid; 2-hydroxy-atorvastatin-acyl-glucuronide; 2-hydroxy-atorvastatin-lactone / ortho-hydroxy-atorvastatin lactone; 2-hydroxy-atorvastatin-lactone-glucuronide; 2-hydroxy-S-ibuprofen; 2-hydroxy S-ibuprofen-glucuronide; 2-Hydroxycarbamazepine; 2-Hydroxy Carbamazepine Glucuronide; 2-Hydroxymetronidazole; 2-Hydroxymetronidazole Glucuronide; 3-hydroxy S-ibuprofen; 3-hydroxy S-ibuprofen-glucuronide; 3-methoxy-acetaminophen; 3-Hydroxycarbamazepine; 3-Hydroxy Carbamazepine Glucuronide; 3-Hydroxydesloratadine; 3-Hydroxydesloratadine Glucuronide; 3-Hydroxy N-Desethylamiodarone (3-Hydroxy_MDEA) (M8); 3-Hydroxy N-Desethylamiodarone Glucuronide (3-Hydroxy_MDEA_Glc) (M15); 3-Hydroxymorphinan; 3-Hydroxymorphinan O-Glucuronide; 4-Amino-5-hydroxymethyl-2-methylpyrimidine; 4-Dehydroxytempol; 4-Dehydroxytempol 1-O-Glucuronide; 4-OH-midazolam-glucuronide; 4-Hydroxydiclofenac; 4-Hydroxydiclofenac Glucuronide; 4-Hydroxybenzyl Ketoprofen; 4-Hydroxybenzyl Ketoprofen Glucuronide; 4-Hydroxy Levamisole (M1); 4-Hydroxy Levamisole Glucuronide; 4-Hydroxymethamphetamine; 4-Hydroxymethamphetamine Glucuronide; 4-Hydroxypropanolol; 4-Hydroxypropranolol Glucuronide; 4-Hydroxytriazolam; 4-Hydroxy Triazolam Glucuronide; 4-Hydroxyvoriconazole; 4-Hydroxyvoriconazole Glucuronide; 4-OH-midazolam; 5-Hydroxy-Sulfapyridine; 5-Hydroxy-Sulfapyridine-O-Glucuronide; 5-hydroxy-fluvastatin; 5-hydroxy-fluvastatin-glucuronide; 6-beta-OH-gliclazide; 6-beta-OH-gliclazide-glucuronide; 6-hydroxy-fluvastatin; 6-hydroxy-fluvastatin-glucuronide; 7-Aminoclonazepam; 7-beta-OH-gliclazide; 7-beta-OH-gliclazide-glucuronide; 7-hydroxy-Efavirenz; 7-hydroxy-Efavirenz Glucuronide; 8,14-Dihydroxyefavirenz; 8,14-Dihydroxyefavirenz Glucuronide; 8-hydroxy-Efavirenz; 8-hydroxy-Efavirenz Glucuronide; chenodeoxycholate; N-Hydroxylated Phenacetin; N-Hydroxylated Phenacetin Glucuronide; R-6-Hydroxywarfarin; R-6-Hydroxywarfarin Glucuronate; R-7-Hydroxywarfarin; R-7-Hydroxy Warfarin Glucuronate; R-8-Hydroxywarfarin; R-8-Hydroxywarfarin Glucuronate; S-4-Hydroxywarfarin; S-4-Hydroxywarfarin Glucuronate; S-6-Hydroxywarfarin; S-6-Hydroxywarfarin Glucuronate; Acetate; Acetyl 4-Aminobenzoylglycine; Acetyl 4-Aminobenzoylglycine Glucuronide; Acetaldehyde; N-acetyl-D-glucosamine; acetaminophen/ paracetamol; Acetaminophen Glucuronide; Acetaminophen glucuronide; N-acetylneuraminate; (R)-Acetoin; Adenine; Adenosylcobalamin; L-alanine; L-alanyl-L-aspartate; L-alanyl-L-glutamine; L-alanyl-L-glutamate; L-alanylglycine; L-alanyl-L-histidine; L-alanyl-L-leucine; L-alanyl-L-threonine; 4-Hydroxyalprazolam; 4-Hydroxyalprazolam Glucuronide; Alpha-Hydroxyalprazolam; Alpha-Hydroxyalprazolam Glucuronide; Desmethylalfentanil (AM14); Desmethylalfentanil Glucuronide (AM14 Glucuronide); AM1c (cyclosporine); AM1c-glucuronide (cyclosporine); N-(4-Hydroxyphenyl)Propanamide (AM5); N-(4-Hydroxyphenyl)Propanamide Glucuronide (AM5 Glucuronide); Desmethylnoralfentanil (AM6); Desmethylnoralfentanil Glucuronide (AM6 Glucuronide); Amiodarone; Carboxylamiodarone (M12); Carboxylamiodarone Glucuronide (M19); Amiodarone Glucuronide (M16); 4-Aminobenzoylglycine; 4-Aminobenzoylglycine Glucuronide; Oxidation Product Of M3 M6; Amantadine M6 Glucuronide; 7-Amino Nitrozepam; L-arabinose; Arbutin; L-arginine; Arsenobetaine; L-asparagine; L-aspartate; atorvastatin-acid; atorvastatin-acyl-glucuronide / G2; atorvastatin-ether-glucuronide -G1; atorvastatin-lactone; atorvastatin-lactone-ether-glucuronide / G3; (Bis-(P-Hydroxyphenyl)-Pyridyl-2-Methane; Bis-(P-Hydroxy-Phenyl)-Pyridyl-2-Methane Glucuronide; BILR 355; BILR M10; BILR M12; BILR M14; BILR M15; BILR M16; BILR M7; Bosentan; Bosentan Glucuronide; Biotin; benzoate; Benzoic Acid Glucuronide; calcium(2+); S-carboxy ibuprofen; S-carboxy ibuprofen glucuronide; Carbamazepine; Carbamazepine Glucuronide; Cadmium; CD6168; CD6168 Glucuronide; cellobiose.
Boundary reactions, extracellular space, both ways: L-cysteinylglycine; Chloramphenicol; Chloramphenicol 3-Glucuronide; Choline; Cholate; Choline sulfate; Citrate; Chloride; Celecoxib; Carboxycelecoxib; Carboxycelecoxib Glucuronide; Celecoxib Glucuronide; Clopidogrel Carboxylic Acid; Clopidogrel Acyl-Beta-D-Glucuronide; Carbon dioxide; Co2+; L-Carnitine; cerivastatin-M1; cerivastatin-M23; crotonobetaine; Cu2+; cerivastatin-M1-glucuronide; cerivastatin-M23-glucuronide; L-cysteine; Clonazepam; Deaminated Amiodarone (M5); Deaminated Amiodarone Glucuronide (M14); Diclofenac; Diclofenac Acyl Glucuronide; deoxycholic acid; Di-N-Desethylamiodarone (DDEA); Di-N-Desethylamiodarone Glucuronide Conjugate (DDEA_Glc); Desmethylastemizole; Desmethylastemozole Glucuronide; Gemcitabine; 2,2-Difluorodeoxyuridine; glycochenodeoxycholate; 1,4-Dihydroxy-2-naphthoate; Diacetyl; Digoxin; Digoxin 16-Glucuronide; Deleobuvir; Deleobuvir Glucuronide; 5-O-Desmethyl Donepezil; 6-O-Desmethyldonepezil; Donepezil Metabolite M11; Donepezil Metabolite M12; Donepezil Metabolite M13; Donepezil Metabolite M14; Donepezil Metabolite M9; Etravarine Dihydroxylated (M4, M5, M6); Etravarine Dihydroxylated Glucuronide; Dihydroxyvoriconazole; Dihydroxyvoriconazole Glucuronide; 2-deoxy-D-ribose; Dextrorphan; Dextrorphan O-Glucuronide; Efavirenz; Efavirenz Glucuronide; Eltrombopag; Eltrombopag Glucuronide (M2); Eltrombopag M3 (Glucuronide Conjugate); Eltrombopag M4 (Glucuronide Conjugate); Estradiol c; 17beta-estradiol 3-glucosiduronic acid; Estriol c; 16-Glucuronide-estriol; Estrone cytosol; estrone 3-glucosiduronic acid; Ethanol; Ezetimibe; Ezetimibe Glucuronide; Fe2+; Fe3+; Ferrichrome; Folate; Formate; D-Fructose; fluvastatin; fluvstatin-glucuronide; des-isopropyl-dihydro-fluvastatin-tetranor; des-isopropyl-dihydro-fluvastatin-tetranor-glucuronide; D-Galactose; galactitol; D-Glucosamine; gamma-butyrobetaine; glycocholate; glucuronide-conjugate of 3-methoxy-acetaminophen; D-glucose; D-glucuronate; L-glutamine; Galantamine; Galantamine Glucuronide; L-glutamate; Glycine; Glycyl-L-asparagine; Glycyl-L-aspartate; glycine betaine; Glycerol; Glycerol 3-phosphate; Gly-Cys; Glycyl-L-glutamine; Glycyl-L-glutamate; Glycylleucine; Glycyl-L-methionine; Glycylphenylalanine; Glycylproline; Glycyl-L-tyrosine; Gemfibrozil; Gemfibrozil 1-O-Beta-Glucuronide; Gemfibrozil M1 (4-Ring Hydroxylated Metabolite); Gemfibrozil M2 (Benzyl Alcohol Metabolite); Gemfibrozil M3 (Benzoic Acid Metabolite); M3 Glucuronide; M2 Glucuronide; M1 Glucuronide; glucuronide-thiomethyl-acetaminophen conjugate; proton; Water; Hydrogen sulfide; L-histidine; Hesperetin; Hesperetin 3,7-Diglucuronide; Hesperetin 3-O-Glucuronide (Aglycone Of Hesperidin); Hesperetin 3-O-Sulfate; Hesperetin 3-O-Glucuronide 7-Sulfate; Hesperetin 7-O-Glucuronide (Aglycone Of Hesperidin); Hesperetin 7-O-Sulfate; Hesperetin 7-O-Glucuronide 3-Sulfate; ibuprofen-S; ibuprofen acyl glucuronide; L-isoleucine; Indomethacin; Indomethacin Glucuronide; Indinavir; Indanyl Glucuronide M1; Isosorbide 5-Mononitrate; Isosorbide 5-Mononitrate 2-Beta-D-Glucuronide; potassium; Ketoprofen (2-(3-Benzoylphenyl)Propionic Acid); Ketoprofen Glucuronide; D-lactate; L-lactate; Lactose; L-leucine; Losartan-E3174/ losartan-M6; Losartan; Losartan-N1-glucuronide; Losartan-M4 (glucuronide derivative); Losartan-N2-glucuronide / Losartan-M7.
Boundary reactions, extracellular space, both ways: L-lysine; Maltose; Maltohexaose; maltotriose; D-Mannose; mannotriose (beta-1,4); Midazolam; Midazolam Glucuronide; Midazolam-Glucuronide; D-Methionine; L-methionine; L-methionyl-L-alanine; L-methionine-R-sulfoxide; L-Methionine Sulfoxide; magnesium; Misonidazole; Misonidazole Glucuronide; Mn2+; D-Mannitol; Menaquinone 7; Menaquinone 8; Morphine; Morphine 3-Glucuronide; Morphine 6-Glucuronide; Metronidazole; Metronidazole Beta-D-Glucuronide; Sodium; Nicotinate; Nitrosochloramphenicol; Ammonium; Nisoldipine (M5); Nisoldipine (M5) Glucuronide; Norverapamil; Norverapamil Glucuronide; Nitrazepam, Benzalin, Neozepam; O2; O-Desmethylepigalantamine; O-Desmethylepigalantamine Glucuronide; O-Desmethylgalantamine; O-Desmethylgalantamine Glucuronide; Etravarine Monohydroxylated (M1, M2, M3); Etravarine Monohydroxylated Glucuronide (M7); P-Hydroxyphenobarbital; Phenobarbital O-Glucuronide; Ornithine; L-phenylalanine; Protoheme; p-hydroxyphenylpropionic acid; 3-(3-Hydroxyphenyl)Propionate Glucuronide; Phenacetin Glucuronide; hydrogenphosphate; (R)-Pantothenate; L-proline; Probenecid; Probenecid Acyl Beta-D-Glucuronide; Prontosil; Prontosil Glucuronide; Propranolol; Propranolol Glucuronide; Paroxetine Mi; Paroxetine Mii; Paroxetine Mii Glucuronide; Paroxetine Mi Glucuronide; Putrescine; pitavastatin; pitavastatin-glucuronide; pullulan (n=1200 repeat units, alpha-1,4 and alph-1,6 bounds); pravastatin; pravastatin glucuronide; Ubiquinone-8; R406; Lactam N-Glucuronide Of R406; R529; Glucuronide R529; Regorafenib; regorafenib-N-ß-glucuronide; Repaglinide; Repaglinide Acyl-Beta-D-Glucuronide; D-ribose; Riboflavin; SKF 104557 (N-Despropyl Ropinirole); SKF 104557 Carbamyl Glucuronide; SKF 96990; SKF 96990 Glucuronide; Hydroxy Ropinirole; SKF 89124 Glucuronide; rosuvastatin; rosuvastatin-glucuronide; Salicin; Sb-611855 (Intermediate Of M3); Sb_Y (Intermediate Of M4); D-glucitol; SCH 488128; SCH 57871; SCH 57871 Glucuronide; L-serine; Nw 1689 (N-Dealkylated Safinamide); Nw 1689 Acyl Glucuronide; Sulfathiazole; Sulfathiazole Glucuronide; simvastatin-acyl-glucuronide; 2-Sulfamoylacetylphenol; 2-Sulfamoylacetylphenol Glucuronide; simvastatin dihydroxy acid form; SN-38; SN38 glucuronide; sulfate; Spermidine; Sulfinpyrazone; Sulfinpyrazone Glucuronide; Sulfinpyrazone Sulfone; Sulfinpyrazone Sulfone Glucuronide; Sitagliptin; Sitagliptin M3 (Ether Glucuronide Conjugate Of A Hydroxylated Derivative); Sitagliptin M4 (N-Carbomyl Glucuronide Conjugate); Succinate; Sucrose; N-(2-Methyl-3-Chlorophenyl)-Anthranilic Acid; Taurine; taurocholate; taurochenodeoxycholate; Taurodeoxycholic acid; Troglitazone; Troglitazone Glucuronide; Thiamin; L-threonine; thiomethyl-sulphoxide-conjugate-acetaminophen; Tolfenamic Acid; Tolfenamic Acid 1A; Tolfenamic Acid 1B; Tolfenamic Acid 1X; Tolfenamic Acid 2; Tolfenamic Acid 2A; Tolfenamic Acid 3; Tolfenamic Acid 4; N-(2-Hydroxymethyl-3-Chlorophenyl)-Anthranilic Acid; N-(2-Hydroxymethyl-3-Chloro-4-Hydroxyphenyl)-Anthranilic Acid; N-(2-Formyl-3-Chlorophenyl) Anthranilic Acid; N-(2-Methyl-3- Chloro-4-Hydroxyphenyl)-Anthranilic Acid; Tolfenamic Acid M4A; N-(2-Methyl-3-Chloro-5-Hydroxyphenyl)-Anthranilic Acid; Tolfenamic Acid M5A; Tolfenamic Acid M5B; N-(2-Carboxy-3-Chlorophenyl)-Anthranilic Acid; N-(2-Methyl-3-Chloro-4-Metoxyphenyl)-Anthranilic Acid; Telmisartan; Telmisartan Glucuronide; thiomethyl-conjugate-acetaminophen; Tolcapone; Tolcapone N-Acetyl Amino Metabolite.
Boundary reactions, extracellular space, both ways: Tolcapone N-Acetyl Amino Glucuronide; Tolcapone Amine Derivative; Tolcapone Amine Glucuronide; Tolcapone 3-Beta-D-Glucuronide; Tempol 1-O-Glucuronide And 4-O-Glucoside; Tempol 4-O-Glucoside; Tempol 4-O-Glucuronide; Tempol Hydroxylamine; Trehalose; L-tryptophan; thiomethyl-sulphoxide-acetaminophen-glucuronide; L-tyrosine; uracil; Urea; L-valine; Xanthine; Zinc.